Citrate cycle (TCA cycle) in an organism or community that the file does not name
Subsystem of The Consensus Genome-Scale Metabolic Model of Yeast (ModelSEED/ModelSEEDDatabase), a genome-scale metabolic model of an organism or community that the file does not name. It holds 32 reactions and 34 genes.

- citrate ⇌ cis-aconitate + H2O in the cytoplasm. citrate to cis-aconitate(3-), cytoplasmic (EC 4.2.1.3), encoded by COBRAProtein628 [ACO1]. PMID 15975908. KEGG R01325; MetaNetX MNXR95386.
- cis-aconitate + H2O ⇌ isocitrate in the cytoplasm. cis-aconitate(3-) to isocitrate (EC 4.2.1.3), encoded by COBRAProtein628 [ACO1]. PMID 15975908. MetaNetX MNXR95387.
- isocitrate + NADP(+) ⇌ 2-oxoglutarate + carbon dioxide + NADPH in the cytoplasm. isocitrate dehydrogenase (NADP) (EC 1.1.1.42), encoded by COBRAProtein611 [IDP2]. PMID 9175438. MetaNetX MNXR100781.
- fumarate + H2O ⇌ (S)-malate in the cytoplasm. fumarase, cytoplasmic (EC 4.2.1.2), encoded by COBRAProtein875 [FUM1]. PMID 11585823, 20231875. KEGG R01082; MetaNetX MNXR99705.
- (S)-malate + NAD ⇌ H+ + NADH + oxaloacetate in the cytoplasm. malate dehydrogenase, cytoplasmic (EC 1.1.1.37), encoded by COBRAProtein780 [MDH2]. PMID 11914276. KEGG R00342; MetaNetX MNXR101439.
- ATP + oxaloacetate → ADP + carbon dioxide + phosphoenolpyruvate in the cytoplasm. phosphoenolpyruvate carboxykinase (EC 4.1.1.49), encoded by COBRAProtein570 [PCK1]. KEGG R00341; MetaNetX MNXR103099.
- L-glycine + NAD + THF → 5,10-methylenetetrahydrofolate + ammonium + carbon dioxide + NADH in the mitochondrion. glycine cleavage system (EC 1.4.4.2, 1.8.1.4, 2.1.2.10), encoded by COBRAProtein12 [GCV3] and COBRAProtein160 [GCV1] and COBRAProtein290 [LPD1] and COBRAProtein689 [GCV2].
- isocitrate + NADP(+) → 2-oxoglutarate + carbon dioxide + NADPH in the peroxisome. isocitrate dehydrogenase (NADP+), peroxisomal (EC 1.1.1.42), encoded by COBRAProtein717 [IDP3]. PMID 9175438. KEGG R00267; MetaNetX MNXR100781.
- ATP + coenzyme A + itaconate ⇌ ADP + itaconyl-CoA + phosphate in the mitochondrion. itaconate-CoA ligase (ADP-forming) (EC 6.2.1.5), encoded by COBRAProtein372 [LSC2] and COBRAProtein805 [LSC1]. PMID 9874242. KEGG R02404; MetaNetX MNXR100884.
- (S)-malate + NAD ⇌ H+ + NADH + oxaloacetate in the peroxisome. malate dehydrogenase, peroxisomal (EC 1.1.1.37), encoded by COBRAProtein133 [MDH3]. PMID 9175438. KEGG R00342; MetaNetX MNXR101439.
- acetyl-CoA + H2O + oxaloacetate → citrate + coenzyme A + H+ in the peroxisome. citrate synthase, peroxisomal (EC 2.3.3.16), encoded by COBRAProtein109 [CIT2]. PMID 10587442. MetaNetX MNXR96920.
- ATP + bicarbonate + pyruvate → ADP + H+ + oxaloacetate + phosphate in the cytoplasm. pyruvate carboxylase (EC 6.4.1.1), encoded by COBRAProtein82 [PYC2] or COBRAProtein311 [PYC1]. KEGG R00344; MetaNetX MNXR102391.
- coenzyme A + NAD + pyruvate → acetyl-CoA + carbon dioxide + NADH in the mitochondrion. pyruvate dehydrogenase (EC 1.2.4.1, 1.8.1.4, 2.3.1.12), encoded by COBRAProtein83 [PDB1] and COBRAProtein285 [PDA1] and COBRAProtein290 [LPD1] and COBRAProtein364 [PDX1] and COBRAProtein722 [LAT1]. PMID 8433986. KEGG R00209; MetaNetX MNXR102425.
- acetyl-CoA + H2O + oxaloacetate → citrate + coenzyme A + H+ in the mitochondrion. citrate synthase (EC 2.3.3.1), encoded by COBRAProtein748 [CIT1] or COBRAProtein881 [CIT3]. PMID 9140965. MetaNetX MNXR96920.
- citrate ⇌ cis-aconitate + H2O in the mitochondrion. citrate to cis-aconitate(3-) (EC 4.2.1.3), encoded by COBRAProtein628 [ACO1]. PMID 21623372. KEGG R01325; MetaNetX MNXR95386.
- cis-aconitate + H2O ⇌ isocitrate in the mitochondrion. cis-aconitate(3-) to isocitrate (EC 4.2.1.3), encoded by COBRAProtein628 [ACO1]. PMID 21623372. KEGG R01900; MetaNetX MNXR95387.
- isocitrate + NAD → 2-oxoglutarate + carbon dioxide + NADH in the mitochondrion. isocitrate dehydrogenase (NAD+) (EC 1.1.1.41), encoded by COBRAProtein719 [IDH1] and COBRAProtein804 [IDH2]. PMID 1644826. KEGG R00709; MetaNetX MNXR100782.
- 2-oxoglutarate + H+ + lipoamide → carbon dioxide + S(8)-succinyldihydrolipoamide in the mitochondrion. oxoglutarate dehydrogenase (lipoamide) (EC 1.2.4.2, 1.8.1.4, 2.3.1.61), encoded by COBRAProtein176 [KGD2] and COBRAProtein290 [LPD1] and COBRAProtein446 [KGD1]. PMID 10224250. MetaNetX MNXR95657.
- coenzyme A + S(8)-succinyldihydrolipoamide → dihydrolipoamide + succinyl-CoA in the mitochondrion. oxoglutarate dehydrogenase (dihydrolipoamide S-succinyltransferase) (EC 1.2.4.2, 1.8.1.4, 2.3.1.61), encoded by COBRAProtein176 [KGD2] and COBRAProtein290 [LPD1] and COBRAProtein446 [KGD1]. PMID 2178788. MetaNetX MNXR95656.
- dihydrolipoamide + NAD → H+ + lipoamide + NADH in the mitochondrion. glycine-cleavage complex (lipoamide) (EC 1.2.4.2, 1.4.4.2, 1.8.1.4, 2.1.2.10, 2.3.1.61), encoded by (COBRAProtein12 [GCV3] and COBRAProtein160 [GCV1] and COBRAProtein290 [LPD1] and COBRAProtein689 [GCV2]) or (COBRAProtein176 [KGD2] and COBRAProtein290 [LPD1] and COBRAProtein446 [KGD1]). KEGG R01698; MetaNetX MNXR100066.
- H+ + L-glycine + lipoamide → carbon dioxide + S(8)-aminomethyldihydrolipoamide in the mitochondrion. glycine-cleavage complex (lipoamide) (EC 1.4.4.2, 1.8.1.4, 2.1.2.10), encoded by COBRAProtein12 [GCV3] and COBRAProtein160 [GCV1] and COBRAProtein290 [LPD1] and COBRAProtein689 [GCV2]. MetaNetX MNXR100065.
- S(8)-aminomethyldihydrolipoamide + THF → 5,10-methylenetetrahydrofolate + ammonium + dihydrolipoamide in the mitochondrion. glycine-cleavage system (lipoamide) (EC 1.4.4.2, 1.8.1.4, 2.1.2.10), encoded by COBRAProtein12 [GCV3] and COBRAProtein160 [GCV1] and COBRAProtein290 [LPD1] and COBRAProtein689 [GCV2].
- ADP + phosphate + succinyl-CoA → ATP + coenzyme A + succinate in the mitochondrion. succinate-CoA ligase (ADP-forming) (EC 6.2.1.5), encoded by COBRAProtein372 [LSC2] and COBRAProtein805 [LSC1]. PMID 9874242. KEGG R00405; MetaNetX MNXR104635.
- succinate + ubiquinone-6 ⇌ fumarate + ubiquinol-6 in the mitochondrion. succinate dehydrogenase (ubiquinone-6) (EC 1.3.5.1), encoded by (COBRAProtein179 [SDH4] and COBRAProtein462 [YJL045W] and COBRAProtein541 [SDH3] and COBRAProtein576 [SDH2]) or (COBRAProtein179 [SDH4] and COBRAProtein541 [SDH3] and COBRAProtein543 [SDH1] and COBRAProtein576 [SDH2]) or (COBRAProtein973 [SHH4] and COBRAProtein462 [YJL045W] and COBRAProtein541 [SDH3] and COBRAProtein576 [SDH2]). PMID 9929002. MetaNetX MNXR104627.
- fumarate + H2O ⇌ (S)-malate in the mitochondrion. fumarase (EC 4.2.1.2), encoded by COBRAProtein875 [FUM1]. PMID 9627400. KEGG R01082; MetaNetX MNXR99705.
- (S)-malate + NAD ⇌ H+ + NADH + oxaloacetate in the mitochondrion. malate dehydrogenase (EC 1.1.1.37), encoded by COBRAProtein532 [MDH1]. PMID 9175438. KEGG R00342; MetaNetX MNXR101439.
- H2O + oxaloacetate + propionyl-CoA → 2-methylcitrate + coenzyme A + H+ in the mitochondrion. 2-methylcitrate synthase (EC 2.3.3.1), encoded by COBRAProtein881 [CIT3]. PMID 16332871. KEGG R00931; MetaNetX MNXR101417.
- isocitrate + NADP(+) → 2-oxoglutarate + carbon dioxide + NADPH in the mitochondrion. isocitrate dehydrogenase (EC 1.1.1.42), encoded by COBRAProtein131 [IDP1]. PMID 1989987, 8099357. KEGG R00267; MetaNetX MNXR100781.
- 5,10-methenyl-THF + H2O → 5-formyltetrahydrofolic acid + H+ in the mitochondrion. tetrahydrofolate aminomethyltransferase (EC 1.4.4.2, 1.8.1.4, 2.1.2.10), encoded by COBRAProtein12 [GCV3] and COBRAProtein160 [GCV1] and COBRAProtein290 [LPD1] and COBRAProtein689 [GCV2]. MetaNetX MNXR99614.
- H+ + L-glycine + lipoylprotein → carbon dioxide + S(8)-aminomethyldihydrolipoylprotein in the mitochondrion. glycine-cleavage complex (lipoylprotein) (EC 1.4.4.2, 1.8.1.4, 2.1.2.10), encoded by COBRAProtein12 [GCV3] and COBRAProtein160 [GCV1] and COBRAProtein290 [LPD1] and COBRAProtein689 [GCV2]. KEGG R03425; MetaNetX MNXR100067.
- S(8)-aminomethyldihydrolipoylprotein + THF → 5,10-methylenetetrahydrofolate + ammonium + dihydrolipoylprotein in the mitochondrion. glycine-cleavage complex (lipoylprotein) (EC 1.4.4.2, 1.8.1.4, 2.1.2.10), encoded by COBRAProtein12 [GCV3] and COBRAProtein160 [GCV1] and COBRAProtein290 [LPD1] and COBRAProtein689 [GCV2].
- dihydrolipoylprotein + NAD → H+ + lipoylprotein + NADH in the mitochondrion. glycine-cleavage complex (lipoylprotein) (EC 1.4.4.2, 1.8.1.4, 2.1.2.10), encoded by COBRAProtein12 [GCV3] and COBRAProtein160 [GCV1] and COBRAProtein290 [LPD1] and COBRAProtein689 [GCV2]. KEGG R03815; MetaNetX MNXR100069.